Phospholipid Biosynthesis CL(19:0cycw7/17:0cycw7/17:0cycw7/19:0cycw7) (SMP0001422, PW001406)

Organism: Escherichia coli
Category: Metabolite Pathway / Metabolic

Summary:
Phospholipids are membrane components in E. coli. The major phospholipids of E. coli are phosphatidylethanolamine, phosphatidylglycerol, and cardiolipin. All phospholipids contain sn-glycerol-3-phosphate esterified with fatty acids at the sn-1 and sn-2 positions. The reaction starts from a glycerone phosphate (dihydroxyacetone phosphate) produced in glycolysis. The glycerone phosphate is transformed into an sn-glycerol 3-phosphate (glycerol 3 phosphate) by NADPH-driven glycerol-3-phosphate dehydrogenase. sn-Glycerol 3-phosphate is transformed to a 1-acyl-sn-glycerol 3-phosphate (lysophosphatidic acid). This can be achieved by an sn-glycerol-3-phosphate acyltransferase that interacts either with a long-chain acyl-CoA or with an acyl-[acp]. The 1-acyl-sn-glycerol 3-phosphate is transformed into a 1,2-diacyl-sn-glycerol 3-phosphate (phosphatidic acid) through a 1-acylglycerol-3-phosphate O-acyltransferase. This compound is then converted into a CPD-diacylglycerol through a CTP phosphatidate cytididyltransferase. CPD-diacylglycerol can be transformed either into an L-1-phosphatidylserine or an L-1-phosphatidylglycerol-phosphate through a phosphatidylserine synthase or a phosphatidylglycerophosphate synthase, respectively. The L-1-phosphatidylserine transforms into L-1-phosphatidylethanolamine through a phosphatidylserine decarboxylase. On the other hand, L-1-phosphatidylglycerol-phosphate gets transformed into an L-1-phosphatidyl-glycerol through a phosphatidylglycerophosphatase. These 2 products combine to produce a cardiolipin and an ethanolamine. The L-1 phosphatidyl-glycerol can also interact with cardiolipin synthase resulting in a glycerol and a cardiolipin.

Proteins:
1-acyl-sn-glycerol-3-phosphate acyltransferase (plsC, P26647); Glycerol-3-phosphate dehydrogenase [NAD(P)+] (gpsA, P0A6S7); Phosphatidylglycerophosphatase A (pgpA, P18200); CDP-diacylglycerol--serine O-phosphatidyltransferase (pssA, P23830); Acyl carrier protein (acpP, P0A6A8); Glycerol-3-phosphate acyltransferase (plsB, P0A7A7); CDP-diacylglycerol--glycerol-3-phosphate 3-phosphatidyltransferase (pgsA, P0ABF8); cardiolipin synthase c (clsC, P75919); Phosphatidate cytidylyltransferase (cdsA, P0ABG1); Phosphatidylglycerophosphatase B (pgpB, P0A924)

Metabolites:
CDP-DG(19:1(9Z)/18:1(9Z)); CL(19:0cycv8c/17:0cycw7c/17:0cycw7c/19:0cycv8c); Carbon dioxide; Coenzyme A; Cytidine monophosphate; Cytidine triphosphate; DG(19:1(9Z)/18:1(9Z)/0:0); Dihydroxyacetone phosphate; Ethanolamine; Glycerol 3-phosphate; Hydrogen Ion; L-Serine; LPA(18:1(9Z)/0:0); NADP; NADPH; Octadecenoyl-CoA (N-C18:1CoA); PE(19:iso/19:iso); PG(17:0/17:0); PG(17:0cycw7c/19:0cycv8c); PG(19:0cycv8c/17:0cycw7c); PGP(17:0/17:0); PGP(17:0cycw7c/19:0cycv8c); PGP(18:1(9Z)/18:1(9Z)); PGP(19:0cycv8c/17:0cycw7c); PS(19:iso/18:1(9Z)); PS(19:iso/19:iso); Phosphate; Pyrophosphate; Stearoyl-CoA; Water

Steps:
1. Water + 2 PGP(17:0/17:0) => 2 PG(17:0/17:0) + Phosphate; catalyst: phosphatidylglycerophosphatase (pgpB, pgpA)
2. Dihydroxyacetone phosphate + Hydrogen Ion + NADPH => NADP + Glycerol 3-phosphate; catalyst: glycerol-3-phosphate dehydrogenase (aerobic) (gpsA); EC 1.1.1.94
3. Acyl carrier protein (acpP) + Glycerol 3-phosphate => Acyl carrier protein (acpP) + LPA(18:1(9Z)/0:0); catalyst: Glycerol-3-phosphate acyltransferase (plsB)
4. LPA(18:1(9Z)/0:0) + Stearoyl-CoA => Coenzyme A + DG(19:1(9Z)/18:1(9Z)/0:0); catalyst: 1-acyl-sn-glycerol-3-phosphate acyltransferase (plsC)
5. Cytidine triphosphate + Hydrogen Ion + DG(19:1(9Z)/18:1(9Z)/0:0) => CDP-DG(19:1(9Z)/18:1(9Z)) + Pyrophosphate; catalyst: Phosphatidate cytidylyltransferase (cdsA)
6. CDP-DG(19:1(9Z)/18:1(9Z)) + Glycerol 3-phosphate => Cytidine monophosphate + Hydrogen Ion + PGP(18:1(9Z)/18:1(9Z)); catalyst: CDP-diacylglycerol--glycerol-3-phosphate 3-phosphatidyltransferase (pgsA)
7. CDP-DG(19:1(9Z)/18:1(9Z)) + L-Serine => Cytidine monophosphate + Hydrogen Ion + PS(19:iso/18:1(9Z)); catalyst: CDP-diacylglycerol--serine O-phosphatidyltransferase (pssA)
8. Acyl carrier protein (acpP) + LPA(18:1(9Z)/0:0) => Acyl carrier protein (acpP) + DG(19:1(9Z)/18:1(9Z)/0:0); catalyst: 1-acyl-sn-glycerol-3-phosphate acyltransferase (plsC)
9. Octadecenoyl-CoA (N-C18:1CoA) + Glycerol 3-phosphate => Coenzyme A + LPA(18:1(9Z)/0:0); catalyst: Glycerol-3-phosphate acyltransferase (plsB)
10. Water + 2 PGP(17:0cycw7c/19:0cycv8c) => 2 PG(17:0cycw7c/19:0cycv8c) + Phosphate; catalyst: phosphatidylglycerophosphatase (pgpB, pgpA)
11. Water + 2 PGP(19:0cycv8c/17:0cycw7c) => 2 PG(19:0cycv8c/17:0cycw7c) + Phosphate; catalyst: phosphatidylglycerophosphatase (pgpB, pgpA)
12. Hydrogen Ion + PS(19:iso/19:iso) => PE(19:iso/19:iso) + Carbon dioxide; catalyst: cardiolipin synthase c (clsC)
13. PE(19:iso/19:iso) + PG(17:0/17:0) => CL(19:0cycv8c/17:0cycw7c/17:0cycw7c/19:0cycv8c) + Ethanolamine; catalyst: cardiolipin synthase c (clsC)

Linked pathways:
glycolysis and pyruvate dehydrogenase (SMP00807)

References:
PMID 26443744, PMID 8041620, PMID 9278503, PMID 16738553, PMID 10074094, PMID 6251087, PMID 6997313, PMID 1557036, PMID 2995358, PMID 2002065, PMID 9205837, PMID 3042771, PMID 7610040, PMID 3003065, PMID 8195097, PMID 9097040, PMID 2846511, PMID 8940025